Pathway: Cysteine and methionine metabolism - Mycobacterium canettii CIPT 140060008
KEGG pathway mcq00270
Organism: Mycobacterium canettii CIPT 140060008 (Prokaryotes > Bacteria > Actinomycetota > Mycobacterium)
Genes are placed on KEGG's reference pathway by orthology. The organism may not use every step.
Class: Metabolism > Amino acid metabolism

[Methionine biosynthesis, aspartate => homoserine => methionine (module M00017, complete in this genome)]
Step 1: L-Aspartate => 4-Phospho-L-aspartate. ATP + L-Aspartate <=> ADP + 4-Phospho-L-aspartate (R00480, EC 2.7.2.4). Catalysed by aspartate kinase: ask (BN44_120108).
Step 2: 4-Phospho-L-aspartate => L-Aspartate 4-semialdehyde. L-Aspartate 4-semialdehyde + Orthophosphate + NADP+ <=> 4-Phospho-L-aspartate + NADPH + H+ (R02291, EC 1.2.1.11). Catalysed by aspartate-semialdehyde dehydrogenase: asd (BN44_120107).
Step 3: L-Aspartate 4-semialdehyde <=> L-Homoserine. L-Homoserine + NAD+ <=> L-Aspartate 4-semialdehyde + NADH + H+ (R01773, EC 1.1.1.3). Catalysed by homoserine dehydrogenase: thrA (BN44_11448). Alternatively: L-Homoserine + NADP+ <=> L-Aspartate 4-semialdehyde + NADPH + H+ (R01775, EC 1.1.1.3). Catalysed by homoserine dehydrogenase: thrA.
Step 4: L-Homoserine <=> O-Succinyl-L-homoserine. Succinyl-CoA + L-Homoserine <=> CoA + O-Succinyl-L-homoserine (R01777, EC 2.3.1.46). Catalysed by homoserine O-acetyltransferase/O-succinyltransferase: metX (BN44_70141).
Step 5: O-Succinyl-L-homoserine => L-Cystathionine. O-Succinyl-L-homoserine + L-Cysteine <=> L-Cystathionine + Succinate (R03260, EC 2.5.1.48). Catalysed by cystathionine gamma-synthase: metB (BN44_11196).
Step 6: From the product of step 3: L-Homoserine => O-Phospho-L-homoserine. ATP + L-Homoserine <=> ADP + O-Phospho-L-homoserine (R01771, EC 2.7.1.39). Catalysed by homoserine kinase: thrB (BN44_11451).
Step 7: O-Phospho-L-homoserine => L-Cystathionine. Reaction R13363. No gene is listed for this step.
Step 8: L-Cystathionine => L-Homocysteine. L-Cystathionine + H2O <=> L-Homocysteine + Ammonia + Pyruvate (R01286, EC 4.4.1.13). Catalysed by cysteine-S-conjugate beta-lyase: BN44_10092, BN44_50244.
Step 9: L-Homocysteine => L-Methionine. 5-Methyltetrahydrofolate + L-Homocysteine <=> Tetrahydrofolate + L-Methionine (R00946, EC 2.1.1.13). Catalysed by 5-methyltetrahydrofolate--homocysteine methyltransferase: metH (BN44_50051). Alternatively: 5-Methyltetrahydropteroyltri-L-glutamate + L-Homocysteine <=> Tetrahydropteroyltri-L-glutamate + L-Methionine (R04405, EC 2.1.1.14). Catalysed by 5-methyltetrahydropteroyltriglutamate--homocysteine methyltransferase: metE (BN44_11261).

[Cysteine biosynthesis, serine => cysteine (module M00021, complete in this genome)]
Step 1: L-Serine <=> O-Acetyl-L-serine. L-Serine + Acetyl-CoA <=> O-Acetyl-L-serine + CoA (R00586, EC 2.3.1.30). Catalysed by serine O-acetyltransferase: cysE (BN44_50297).
Step 2: O-Acetyl-L-serine + Hydrogen sulfide => L-Cysteine. O-Acetyl-L-serine + Hydrogen sulfide <=> L-Cysteine + Acetate (R00897, EC 2.5.1.47). Catalysed by cysteine synthase: cysK (BN44_50296).

[Methionine degradation (module M00035, partly present)]
Step 1: L-Methionine => S-Adenosyl-L-methionine. Orthophosphate + Diphosphate + S-Adenosyl-L-methionine <=> ATP + L-Methionine + H2O (R00177, EC 2.5.1.6). Catalysed by S-adenosylmethionine synthetase: metK (BN44_11568).
Step 2: S-Adenosyl-L-methionine => S-Adenosyl-L-homocysteine. Reaction R04858. No gene is listed for this step.
Step 3: S-Adenosyl-L-homocysteine => L-Homocysteine. S-Adenosyl-L-homocysteine + H2O <=> Adenosine + L-Homocysteine (R00192, EC 3.13.2.1). Catalysed by adenosylhomocysteinase: sahH (BN44_70032).
Step 4: L-Serine + L-Homocysteine => L-Cystathionine. L-Serine + L-Homocysteine <=> L-Cystathionine + H2O (R01290, EC 4.2.1.22). Catalysed by cystathionine beta-synthase: cbs (BN44_11193).

[Further reactions]
- S-Adenosylmethioninamine => 5'-Methylthioadenosine. S-Adenosylmethioninamine + Putrescine <=> 5'-Methylthioadenosine + Spermidine (R01920, EC 2.5.1.16). Catalysed by spermidine synthase: speE (BN44_60063).
- 5'-Methylthioadenosine => 5-Methylthio-D-ribose. 5'-Methylthioadenosine + H2O <=> Adenine + 5-Methylthio-D-ribose (R01401, EC 3.2.2.9). Catalysed by adenosylhomocysteine nucleosidase: mtn (BN44_10113).
- 5'-Methylthioadenosine => S-Methyl-5-thio-D-ribose 1-phosphate. 5'-Methylthioadenosine + Orthophosphate <=> Adenine + S-Methyl-5-thio-D-ribose 1-phosphate (R01402, EC 2.4.2.28). Catalysed by 5'-methylthioadenosine phosphorylase: pnp (BN44_10595); purine-nucleoside/S-methyl-5'-thioadenosine phosphorylase / adenosine deaminase: yfiH (BN44_50081).
- S-Adenosyl-L-homocysteine => S-Ribosyl-L-homocysteine. S-Adenosyl-L-homocysteine + H2O <=> S-Ribosyl-L-homocysteine + Adenine (R00194, EC 3.2.2.9). Catalysed by adenosylhomocysteine nucleosidase: mtn.
- Methanethiol => L-Methionine. O-Acetyl-L-homoserine + Methanethiol <=> L-Methionine + Acetate (R00651, EC 2.5.1.49). Catalysed by O-acetylhomoserine (thiol)-lyase: cysD (BN44_70140).
- L-Homocysteine => L-Methionine. S-Methyl-L-methionine + L-Homocysteine <=> 2 L-Methionine (R11063, EC 2.1.1.10). Catalysed by homocysteine S-methyltransferase: mmuM (BN44_50442).
- L-Homoserine => O-Acetyl-L-homoserine. Acetyl-CoA + L-Homoserine <=> CoA + O-Acetyl-L-homoserine (R01776, EC 2.3.1.31). Catalysed by homoserine O-acetyltransferase/O-succinyltransferase: metX.
- O-Acetyl-L-homoserine => L-Homocysteine. O-Acetyl-L-homoserine + Hydrogen sulfide <=> L-Homocysteine + Acetate (R01287, EC 2.5.1.49). Catalysed by O-acetylhomoserine (thiol)-lyase: cysD.
- O-Acetyl-L-homoserine => L-Homocysteine. O-Acetyl-L-homoserine + Thiosulfate + Thioredoxin + H+ <=> L-Homocysteine + Sulfite + Thioredoxin disulfide + Acetate (R02026). Catalysed by cystathionine gamma-synthase: metB; O-acetylhomoserine (thiol)-lyase: cysD.
- O-Acetyl-L-homoserine => L-Cystathionine. O-Acetyl-L-homoserine + L-Cysteine <=> L-Cystathionine + Acetate (R03217, EC 2.5.1.48). Catalysed by cystathionine gamma-synthase: metB.
- O-Succinyl-L-homoserine => 2-Oxobutanoate. O-Succinyl-L-homoserine + H2O <=> 2-Oxobutanoate + Succinate + Ammonia (R00999, EC 2.5.1.48). Catalysed by cystathionine gamma-synthase: metB.
- 2-Oxobutanoate <=> (S)-2-Aminobutanoate. (S)-2-Aminobutanoate + 2-Oxoglutarate <=> 2-Oxobutanoate + L-Glutamate (R10991, EC 2.6.1.42). Catalysed by branched-chain amino acid aminotransferase: ilvE (BN44_50147).
- (S)-2-Aminobutanoate => gamma-L-Glutamyl-L-2-aminobutyrate. ATP + L-Glutamate + (S)-2-Aminobutanoate <=> ADP + Orthophosphate + gamma-L-Glutamyl-L-2-aminobutyrate (R10993, EC 6.3.2.2). Catalysed by glutamate---cysteine ligase: BN44_120102.
- O-Succinyl-L-homoserine => L-Homocysteine. O-Succinyl-L-homoserine + Hydrogen sulfide <=> L-Homocysteine + Succinate (R01288, EC 2.5.1.48, 2.5.1.-). Catalysed by cystathionine gamma-synthase: metB; O-succinylhomoserine sulfhydrylase: metZ (BN44_10433).
- L-Cysteine <=> Pyruvate. L-Cysteine + H2O <=> Hydrogen sulfide + Pyruvate + Ammonia (R00782, EC 4.4.1.13, 4.4.1.28). Catalysed by cysteine-S-conjugate beta-lyase: BN44_10092, BN44_50244; L-cysteine desulfidase: BN44_120081.
- Mercaptopyruvate => Pyruvate. Mercaptopyruvate + Thioredoxin <=> Hydrogen sulfide + Pyruvate + Thioredoxin disulfide (R03105, EC 2.8.1.2). Catalysed by thiosulfate/3-mercaptopyruvate sulfurtransferase: cysA (BN44_10889), sseB (BN44_50236), sseA (BN44_70074).
- L-Cystine => Thiocysteine. L-Cystine + H2O <=> Pyruvate + Ammonia + Thiocysteine (R02408, EC 4.4.1.13). Catalysed by cysteine-S-conjugate beta-lyase: BN44_10092, BN44_50244.
- L-Serine => Dehydroalanine. L-Serine <=> Dehydroalanine + H2O (R00590, EC 4.3.1.17). Catalysed by L-serine dehydratase: sdaA (BN44_10086).
- O-Phospho-L-serine <=> 3-Phosphonooxypyruvate. O-Phospho-L-serine + 2-Oxoglutarate <=> 3-Phosphonooxypyruvate + L-Glutamate (R04173, EC 2.6.1.52). Catalysed by phosphoserine aminotransferase: serC (BN44_10965).
- 3-Phosphonooxypyruvate <=> 3-Phospho-D-glycerate. 3-Phospho-D-glycerate + NAD+ <=> 3-Phosphonooxypyruvate + NADH + H+ (R01513, EC 1.1.1.95). Catalysed by D-3-phosphoglycerate dehydrogenase / 2-oxoglutarate reductase: serA (BN44_10806), serA (BN44_60480).
- O-Phospho-L-serine => L-Cysteine. O-Phospho-L-serine + Hydrogen sulfide <=> L-Cysteine + Orthophosphate (R07274, EC 2.5.1.47). Catalysed by cysteine synthase: cysK.
- O-Phospho-L-serine => S-Sulfo-L-cysteine. O-Phospho-L-serine + Thiosulfate <=> S-Sulfo-L-cysteine + Orthophosphate (R12092, EC 2.8.5.1). Catalysed by S-sulfo-L-cysteine synthase (3-phospho-L-serine-dependent): cysK (BN44_10929).
- (2R)-3-Sulfolactate <=> 3-Sulfopyruvate. (2R)-3-Sulfolactate + NAD+ <=> 3-Sulfopyruvate + NADH + H+ (R07136, EC 1.1.1.37). Catalysed by malate dehydrogenase: mdh (BN44_11386).

[Modules complete in this genome]
- Cysteine biosynthesis, serine => cysteine (M00021)
- Methionine biosynthesis, aspartate => homoserine => methionine (M00017)
